Reactions with no subsystem in an organism or community that the file does not name
Subsystem of SRR9206339.asm1 (Gibbons-Lab/2021_microbiome_course_data), a genome-scale metabolic model of an organism or community that the file does not name. It holds 27 reactions and 21 genes.

1. Aryl alcohol dehydrogenase
   NADH + Phenylacetaldehyde <=> NAD+ + Phenylethyl alcohol  (cytosol)

2. Phosphoribosylaminoimidazole carboxylase
   5-amino-1-(5-phospho-D-ribosyl)imidazole + ATP + CO2 + H2O => 5-Carboxyamino-1-(5-phospho-D-ribosyl)imidazole + ADP + 2 H+ + Phosphate  (cytosol)
   Genes: k141_13_14

3. Phosphoribosylaminoimidazole carboxymutase
   5-Carboxyamino-1-(5-phospho-D-ribosyl)imidazole => 5-amino-1-(5-phospho-D-ribosyl)imidazole-4-carboxylate  (cytosol)
   Genes: k141_13_13

4. L-alanine dehydrogenase
   2 H+ + NADH + Ammonia + Pyruvate => L-Alanine + H2O + NAD+  (cytosol)
   Genes: k141_57_24

5. Biomass reaction
   0.000223 10-Formyltetrahydrofolate + 0.513689 L-Alanine + 0.000223 S-Adenosyl-L-methionine + 0.295792 L-Arginine + 0.241055 L-Asparagine + 0.241055 L-Aspartate + 54.1248 ATP + 0.005205 Calcium + 0.005205 Chloride + 0.000576 CoA + 0.0001 Co2+ + 0.133508 CTP + 0.000709 Copper + 0.09158 L-Cysteine + 0.026166 DATP + 0.027017 DCTP + 0.027017 DGTP + 0.026166 DTTP + 0.000223 FAD + 0.006715 Fe2+ + 0.007808 Iron (Fe3+) + 0.26316 L-Glutamine + 0.26316 L-Glutamate + 0.612638 Glycine + 0.215096 GTP + 48.6015 H2O + 0.094738 L-Histidine + 0.290529 L-Isoleucine + 0.195193 Potassium + 0.450531 L-Leucine + 0.343161 L-Lysine + 0.153686 L-Methionine + 0.008675 Magnesium + 0.000223 5,10-Methylenetetrahydrofolate + 0.000691 Manganese + 0.0001 Menaquinol 8 + 0.001831 NAD+ + 0.000447 NADP+ + 0.185265 L-Phenylalanine + 0.221055 L-Proline + 0.000223 Pyridoxal 5'-phosphate + 0.000223 Riboflavin C17H20N4O6 + 0.215792 L-Serine + 0.004338 Sulfate + 0.000223 5,6,7,8-Tetrahydrofolate + 0.000223 Thiamine diphosphate + 0.253687 L-Threonine + 0.056843 L-Tryptophan + 0.137896 L-Tyrosine + 0.1 Undecaprenyl-diphospho-N-acetylmuramoyl-(N-acetylglucosamine)-L-ala-D-glu-meso-2,6-diaminopimeloyl-D-ala-D-ala + 0.144104 UTP + 0.423162 L-Valine + 0.000341 Zinc => 53.95 ADP + 53.95 H+ + 53.9457 Phosphate + 0.773903 Diphosphate  (cytosol)

6. L-aspartate oxidase (deaminating; oxaloacetate)
   L-Aspartate + H2O + O2 => Hydrogen peroxide + H+ + Ammonia + Oxaloacetate  (cytosol)
   Genes: k141_30_33

7. Catalase  periplasm
   2 Hydrogen peroxide => 2 H2O + O2  (periplasm)
   Genes: k141_45_54

8. CTP synthase (NH3)
   ATP + Ammonia + UTP => ADP + CTP + H+ + Phosphate  (cytosol)
   Genes: k141_11_67

9. FGFT
   N2-Formyl-N1-(5-phospho-D-ribosyl)glycinamide + 2 H+ + 5,6,7,8-Tetrahydrofolate => N1-(5-Phospho-D-ribosyl)glycinamide + H2O + 5,10-Methenyltetrahydrofolate  (cytosol)
   Genes: k141_13_19 or k141_36_37

10. Fumarate reductase NADH
   Fumarate + H+ + NADH => NAD+ + Succinate  (cytosol)
   Genes: k141_2_72

11. Aldose 1 epimerase
   D-Galactose <=> Alpha D galactose  (cytosol)
   Genes: k141_45_36

12. Galactokinase
   Alpha D galactose + ATP => ADP + Alpha-D-Galactose 1-phosphate + H+  (cytosol)
   Genes: k141_75_6

13. Glutamine synthetase
   ATP + L-Glutamate + Ammonia => ADP + L-Glutamine + Phosphate  (cytosol)
   Genes: k141_29_19

14. Glutamyl tRNA synthetase
   ATP + L-Glutamate + TRNA (Glu) => AMP + L-Glutamyl-tRNA(Glu) + Diphosphate  (cytosol)
   Genes: k141_45_35

15. Glycine oxidoreductase (NADH)
   Glyoxylate + 2 H+ + NADH + Ammonia => Glycine + H2O + NAD+  (cytosol)
   Genes: k141_57_24

16. Histidinol dehydrogenase
   L-Histidinol + NAD+ => 2 H+ + L-Histidinal + NADH  (cytosol)
   Genes: k141_34_29

17. Histidinal dehydrogenase
   H2O + L-Histidinal + NAD+ => H+ + L-Histidine + NADH  (cytosol)
   Genes: k141_34_29

18. 2C-methyl-D-erythritol 2,4 cyclodiphosphate dehydratase (FRDX)
   2-C-methyl-D-erythritol 2,4-cyclodiphosphate + 2 Reduced ferredoxin + H+ => 2 Oxidized ferredoxin + 1-hydroxy-2-methyl-2-(E)-butenyl 4-diphosphate + H2O  (cytosol)
   Genes: k141_44_125

19. NADH peroxidase, EC 1.11.1.1
   Hydrogen peroxide + H+ + NADH => 2 H2O + NAD+  (cytosol)
   Genes: k141_44_119 and k141_44_120

20. NADH oxidase, EC 1.6.3.1, 1.6.3.3
   H+ + NADH + O2 => Hydrogen peroxide + NAD+  (cytosol)
   Genes: k141_57_8

21. PDC
   2-(alpha-Hydroxyethyl)thiamine diphosphate <=> Acetaldehyde + Thiamine diphosphate  (cytosol)

22. Pyruvate acetaldehydetransferase (decarboxylating)
   2 H+ + Pyruvate + Thiamine diphosphate => 2-(alpha-Hydroxyethyl)thiamine diphosphate + CO2  (cytosol)
   Genes: k141_27_32

23. 2-aceto-2-hydroxybutanoate synthase
   2-(alpha-Hydroxyethyl)thiamine diphosphate + 2-Oxobutanoate => (S)-2-Aceto-2-hydroxybutanoate + H+ + Thiamine diphosphate  (cytosol)
   Genes: k141_27_32

24. Acetolactate synthase
   2-(alpha-Hydroxyethyl)thiamine diphosphate + Pyruvate => (S)-2-Acetolactate + H+ + Thiamine diphosphate  (cytosol)
   Genes: k141_27_32

25. Phosphonate hydrogenase (periplasm)
   H2O + Phosphonate => Hydrogen + Phosphate  (periplasm)
   Genes: k141_45_29

26. Prenyl transferase
   Farnesyl diphosphate + 4 Isopentenyl diphosphate => All-trans-Heptaprenyl diphosphate + 4 Diphosphate  (cytosol)
   Genes: k141_62_60

27. Urease
   H2O + Urea => CO2 + 2 Ammonia  (cytosol)